SRR9220596.asm1 (Gibbons-Lab/2021_microbiome_course_data): Energy Metabolism
Organism: an organism or community that the file does not name
7 reactions and 15 genes.
The model file names no subsystems; reactions are grouped by the subsystem or pathway that their identifiers have in BiGG, VMH, KEGG or MetaCyc, so a group may be only a fragment of its pathway.

- 2 Ferrocytochrome C [cytosol] + 4 H+ [cytosol] + 0.5 O2 [cytosol] -> 2 Ferricytochrome c [cytosol] + H2O [cytosol] + 2 H+ [periplasm]. Cytochrome-c oxidase (2 protons translocated) periplasm (EC 1.9.3.1), encoded by k141_180_34 and k141_180_35.
- Ferricytochrome c + Ferrocytochrome c C42H53FeN8O6S2 <-> Ferricytochrome b + Ferrocytochrome C in the cytosol. Cytochrome b Cytochrome c electron transfer, encoded by k141_210_2.
- 2 Ferricytochrome b [cytosol] + Menaquinol 8 [cytosol] -> 2 Ferrocytochrome c C42H53FeN8O6S2 [cytosol] + 2 H+ [periplasm] + Menaquinone 8 [cytosol]. Cytochrome b Menaquinone oxidoreductase, encoded by k141_0_120.
- FADH2 + Menaquinone 8 -> FAD + Menaquinol 8 in the cytosol. Menaquinone:FAD oxidoreductase, encoded by k141_0_91 or k141_0_92 or k141_178_78.
- 2 Ferricytochrome c [cytosol] + H+ [cytosol] + Menaquinol 8 [cytosol] -> 2 Ferrocytochrome C [cytosol] + 3 H+ [periplasm] + Menaquinone 8 [cytosol]. Menaquinone cytochrome oxidoreductase (periplasmic) 3 proton translocated / 2e-, encoded by k141_44_47.
- Formate [periplasm] + 3 H+ [cytosol] + Menaquinone 8 [cytosol] -> CO2 [periplasm] + 2 H+ [periplasm] + Menaquinol 8 [cytosol]. Formate Dehydrogenase (menaquinone-8) (periplasm) 2 protons (EC 1.2.2.1), encoded by k141_106_19 and k141_106_20.
- Hydrogen [cytosol] + 2 H+ [cytosol] + Menaquinone 8 [cytosol] -> 2 H+ [extracellular space] + Menaquinol 8 [cytosol]. Hydrogenase (menaquinone8: 2 protons), encoded by k141_172_5 and k141_176_42 and k141_176_43 and k141_176_60 and k141_232_53.

Genes: k141_180_34, k141_180_35, k141_210_2, k141_0_120, k141_44_47, k141_0_91, k141_0_92, k141_178_78, k141_106_19, k141_106_20, k141_172_5, k141_176_42, k141_176_43, k141_176_60, k141_232_53